One subsystem of Lactobacillus buchneri ATCC 11577 (Tjmoutinho/Lactobacillus), a genome-scale metabolic model of Lentilactobacillus buchneri ATCC 11577: 3 reactions and 1 gene.
The model file names no subsystems; reactions are grouped by the subsystem or pathway that their identifiers have in BiGG, VMH, KEGG or MetaCyc, so a group may be only a fragment of its pathway.

1. rxn07680, EC 1.1.1.211, 1.1.1.35
   NAD + 3-Hydroxy-OPC8-CoA <-> NADH + H+ + 3-Oxo-OPC8-CoA  (cytosol)
   Genes: 525318_._3_._peg_._843

2. rxn07688, EC 1.1.1.211, 1.1.1.35
   NAD + 3-Hydroxy-OPC4-CoA <-> NADH + H+ + 3-Oxo-OPC4-CoA  (cytosol)
   Genes: 525318_._3_._peg_._843

3. rxn07684, EC 1.1.1.211, 1.1.1.35
   NAD + 3-Hydroxy-OPC6-CoA <-> NADH + H+ + 3-Oxo-OPC6-CoA  (cytosol)
   Genes: 525318_._3_._peg_._843

Subsystem: alpha-Linolenic acid metabolism